Cardiolipin Biosynthesis CL(12:0/19:0/i-22:0/i-24:0) (SMP0618266)

Organism: Rattus norvegicus
Category: Metabolite Pathway / Metabolic
Propagated by homology from SMP0191461

Summary:
Cardiolipin (CL) is an important component of the inner mitochondrial membrane where it constitutes about 20% of the total lipid composition. It is essential for the optimal function of numerous enzymes that are involved in mitochondrial energy metabolism (Wikipedia). Cardiolipin biosynthesis occurs mainly in the mitochondria, but there also exists an alternative synthesis route for CDP-diacylglycerol that takes place in the endoplasmic reticulum. This second route may supplement this pathway. All membrane-localized enzymes are coloured dark green in the image. First, dihydroxyacetone phosphate (or glycerone phosphate) from glycolysis is used by the cytosolic enzyme glycerol-3-phosphate dehydrogenase [NAD(+)] to synthesize sn-glycerol 3-phosphate. Second, the mitochondrial outer membrane enzyme glycerol-3-phosphate acyltransferase esterifies an acyl-group to the sn-1 position of sn-glycerol 3-phosphate to form 1-acyl-sn-glycerol 3-phosphate (lysophosphatidic acid or LPA). Third, the enzyme 1-acyl-sn-glycerol-3-phosphate acyltransferase converts LPA into phosphatidic acid (PA or 1,2-diacyl-sn-glycerol 3-phosphate) by esterifying an acyl-group to the sn-2 position of the glycerol backbone. PA is then transferred to the inner mitochondrial membrane to continue cardiolipin synthesis. Fourth, magnesium-dependent phosphatidate cytidylyltransferase catalyzes the conversion of PA into CDP-diacylglycerol. Fifth, CDP-diacylglycerol--glycerol-3-phosphate 3-phosphatidyltransferase synthesizes phosphatidylglycerophosphate (PGP). Sixth, phosphatidylglycerophosphatase and protein-tyrosine phosphatase dephosphorylates PGP to form phosphatidylglycerol (PG). Last, cardiolipin synthase catalyzes the synthesis of cardiolipin by transferring a phosphatidyl group from a second CDP-diacylglycerol to PG. It requires a divalent metal cation cofactor.

References:
PMID 15057822, PMID 22673903, PMID 15489334, PMID 15632090